Cholesterol metabolism in Bacillus cereus HuA2 1
Subsystem of AGORA2 Bacillus cereus HuA2 1, a genome-scale metabolic model of Bacillus cereus HuA2 1, version 2.01. It holds 5 reactions and 9 genes.

reaction | equation | compartment | EC | gene rule | PMID
DMATT: Dimethylallyltranstransferase | Dimethylallyl diphosphate + Isopentenyl diphosphate → Geranyl diphosphate + Diphosphate | cytosol | 2.5.1.1 | unknown genes and IG3_RS18700 | -
GRTT: Geranyltranstransferase | Geranyl diphosphate + Isopentenyl diphosphate → Farnesyl diphosphate + Diphosphate | cytosol | 2.5.1.10 | unknown genes and IG3_RS18700 and unknown gene) or IG3_RS18700 | -
FRTT: Farnesyltranstransferase | Farnesyl diphosphate + Isopentenyl diphosphate → 2-trans,6-trans,10-trans-geranylgeranyl diphosphate(3-) + Diphosphate | cytosol | 2.5.1.29 | (WP_002011823.1 or IG3_RS04735) or IG3_RS04725 | -
FT: Farnesyltranstransferase (Trans, Trans, Cis-Geranylgeranyl Diphosphate-Generating) | Farnesyl diphosphate + Isopentenyl diphosphate → Diphosphate + trans,trans,cis-Geranylgeranyl diphosphate | cytosol | 2.5.1.- | IG3_RS16580 | -
SQLE: Squalene epoxidase (nad[c]) | proton + Nicotinamide adenine dinucleotide - reduced + O2 + squalene → (S)-2,3-epoxysqualene + Water + Nicotinamide adenine dinucleotide | cytosol | - | WP_001052029.1 or WP_002011748.1 or WP_002068665.1 or WP_002139352.1 | -